# S-Adenosyl-L-Methionine Biosynthesis (SMP0436238)

Organism: Escherichia coli E24377A
Category: Metabolite Pathway / Metabolic
Propagated by homology from SMP0000857

## Description
S-adenosyl-L-methionine biosynthesis(SAM) is synthesized in the cytosol of the cell from L-methionine and ATP. This reaction is catalyzed by methionine adenosyltransferase. L methione is taken up from the environment through a complex reaction coupled transport and then proceeds too synthesize the s adenosylmethionine through a adenosylmethionine synthase. S-adenosylmethionine then interacts with a hydrogen ion through an adenosylmethionine decarboxylase resulting in a carbon dioxide and a S-adenosyl 3-methioninamine. This compound interacts with a putrescine through a spermidine synthase resulting in a spermidine, a hydrogen ion and a S-methyl-5'-thioadenosine. The latter compound is degraded by interacting with a water molecule through a 5' methylthioadenosine nucleosidase resulting in an adenine and a S-methylthioribose which is then release into the environment

## References
PMID 9278503, PMID 16738553, PMID 7904973, PMID 12169620, PMID 1459951